Geraniol degradation in Lactiplantibacillus plantarum UCMA 3037
Subsystem of Lactobacillus plantarum UCMA 3037 (Tjmoutinho/Lactobacillus), a genome-scale metabolic model of Lactiplantibacillus plantarum UCMA 3037. It holds 4 reactions and 2 genes.
The model file names no subsystems; reactions are grouped by the subsystem or pathway that their identifiers have in BiGG, VMH, KEGG or MetaCyc, so a group may be only a fragment of its pathway.

reaction | equation | compartment | EC | gene rule | PMID
rxn07875_c: rxn07875 | H2O + NAD + Geranial <-> NADH + 2 H+ + Geranic acid | cytosol | 1.2.1.-, 1.2.1.86 | 1284223_._3_._peg_._2943 | -
rxn07879_c: 3-hydroxy-3-(4-methylpent-3-en-1-yl)glutaryl-CoA acetate-lyase (7-methyl-3-oxooct-6-enoyl-CoA-forming) | 3-Hydroxy-3-(4-methylpent-3-en-1-yl)glutaryl-CoA <-> Acetate + 7-Methyl-3-oxo-6-octenoyl-CoA | cytosol | 4.1.3.26, 4.1.3.4 | 1284223_._3_._peg_._2352 | -
rxn07876_c: rxn07876 | H2O + NAD + (R)-(+)-Citronellal <-> NADH + 2 H+ + Citronellate | cytosol | 1.2.1.- | 1284223_._3_._peg_._2943 | -
rxn07885_c: rxn07885 | H2O + NAD + (S)-(-)-Citronellal <-> NADH + 2 H+ + Citronellate | cytosol | 1.2.1.- | 1284223_._3_._peg_._2943 | -